tricarboxylic acid cycle in Arabidopsis thaliana
Subsystem of ArabidopsisCoreModel (SysBioInra/RBApy), a genome-scale metabolic model of Arabidopsis thaliana. It holds 5 reactions and 16 genes.

1. iCit dehydrogenase, EC 1.1.1.41
   NAD+ + Isocitrate -> CO2, carbon dioxide + NADH + alpha-Ketoglutarate, 2-Oxoglutarate  (mitochondrion)
   Genes: (IDH1 or IDH2 or IDH-III) and (IDH-V or IDH-VI)

2. KG dehydrogenase, EC 1.2.4.2
   H+, proton + Lipoamide + alpha-Ketoglutarate, 2-Oxoglutarate -> CO2, carbon dioxide + Succinyldihydrolipoamide  (mitochondrion)
   Genes: 2*(AT5G65750 or AT3G55410)

3. DHL succinyltransferase, EC 2.3.1.61
   CoA + Succinyldihydrolipoamide -> Dihydrolipoamide + Succinyl-CoA  (mitochondrion)
   Genes: 3*(AT5G55070 or AT4G26910)

4. SCA-CoA ligase, EC 6.2.1.5
   Succinyl-CoA + ADP + Orthophosphate -> CoA + Succinate + ATP  (mitochondrion)
   Genes: (AT5G08300 or AT5G23250) and AT2G20420

5. Fum hydratase, EC 4.2.1.2
   H2O, water + Fumarate -> Malate  (mitochondrion)
   Genes: FUM1 or FUM2

Genes: IDH1, IDH2, IDH-III, IDH-V, IDH-VI, 2*, AT5G65750, AT3G55410, 3*, AT5G55070, AT4G26910, AT5G08300, AT5G23250, AT2G20420, FUM1, FUM2